One subsystem of SRR9206099.asm1 (Gibbons-Lab/2021_microbiome_course_data), a genome-scale metabolic model of an organism or community that the file does not name: 3 reactions and 1 gene.
The model file names no subsystems; reactions are grouped by the subsystem or pathway that their identifiers have in BiGG, VMH, KEGG or MetaCyc, so a group may be only a fragment of its pathway.

reaction | equation | compartment | EC | gene rule | PMID
Myo Inositol 1 phosphate synthase | D-Glucose 6-phosphate -> 1D-myo-Inositol 1-phosphate | cytosol | 5.5.1.4 | - | -
1D-myo-inositol-3-phosphate lyase (isomerizing) | D-Glucose 6-phosphate <-> 1D-myo-Inositol 3-phosphate | cytosol | 5.5.1.4 | - | -
1D-myo-Inositol 3-phosphate phosphohydrolase | H2O + 1D-myo-Inositol 3-phosphate -> Myo-Inositol + Phosphate | cytosol | 3.1.3.25 | k141_27_69 | -

Subsystem: Inositol phosphate metabolism